Model Exported from COBRA Toolbox (sybirg/S12_gem): jasmonic acid biosynthesis
Organism: an organism or community that the file does not name
3 reactions and 1 gene.

1. 3-oxoacyl CoA thiolase;3-ketoacyl-CoA thiolase, peroxisomal;OPC4-3-ketoacyl-CoA thiolase (RXN-10701)
   coenzyme A + 3-oxo-2-(cis-2'-pentenyl)-cyclopentane-1-(3-oxobutanoyl)-CoA → acetyl-CoA + (+)-7-epi-jasmonoyl-CoA  (unknownCompartment1)
   Genes: RPPX_RS17605

2. OPC6-3-ketoacyl-CoA thiolase;3-ketoacyl-CoA thiolase, peroxisomal;3-oxoacyl CoA thiolase (RXN-10700)
   coenzyme A + 3-oxo-2-(cis-2'-pentenyl)-cyclopentane-1-(3-oxohexanoyl)-CoA → acetyl-CoA + 3-oxo-2-(cis-2'-pentenyl)-cyclopentane-1-butanoyl-CoA  (unknownCompartment1)
   Genes: RPPX_RS17605

3. 3-ketoacyl-CoA thiolase, peroxisomal;3-oxoacyl CoA thiolase;OPC8-3-ketoacyl-CoA thiolase (RXN-10699)
   coenzyme A + 3-oxo-2-(cis-2'-pentenyl)-cyclopentane-1-(3-oxooctanoyl)-CoA → acetyl-CoA + 3-oxo-2-(cis-2'-pentenyl)-cyclopentane-1-hexanoyl-CoA  (unknownCompartment1)
   Genes: RPPX_RS17605